One subsystem of AGORA2 Enterococcus saccharolyticus ATCC 43076, a genome-scale metabolic model of Enterococcus saccharolyticus ATCC 43076, version 2.01: 3 reactions and 5 genes.

1. 8-amino-7-oxononanoate synthase, EC 2.3.1.47
   L-alanine + proton + Pimeloyl-CoA <-> 8-Amino-7-oxononanoate + Carbon dioxide + Coenzyme A  (cytosol)
   MetaNetX MNXR733

2. adenosylmethionine-8-amino-7-oxononanoate transaminase, EC 2.6.1.62
   8-Amino-7-oxononanoate + S-Adenosyl-L-methionine <-> S-Adenosyl-4-methylthio-2-oxobutanoate + 7,8-Diaminononanoate  (cytosol)
   Genes: 1139996.4.2107.peg
   MetaNetX MNXR700

3. biotin-carboxyl-carrier-protein:carbon-dioxide ligase (ADP-forming)
   Holocarboxylase (biotin covalent bound to Lys residue of apoC) + ATP + Bicarbonate -> ADP + Carboxybiotin-carboxyl-carrier protein + proton + hydrogenphosphate  (cytosol)
   Genes: (I572_RS02345 and unknown gene and I572_RS09725 and I572_RS09735) or WP_016174825.1

Genes: 1139996.4.2107.peg, I572_RS02345, I572_RS09725, I572_RS09735, WP_016174825.1

Subsystem: Biotin metabolism